# Fatty acid metabolism - Candidatus Kinetoplastidibacterium stringomonadis
KEGG pathway kon01212
Organism: Candidatus Kinetoplastidibacterium stringomonadis (Prokaryotes > Bacteria > Betaproteobacteria > Kinetoplastidibacterium)
The steps and any description are KEGG's general ones. This genome's genes are matched to them by orthology.
Class: Pathway map

## Fatty acid biosynthesis, elongation (module M00083, complete in this genome)
(1) Acetyl-[acyl-carrier protein] + Malonyl-[acyl-carrier protein] => Acetoacetyl-[acp]. Acetyl-[acyl-carrier protein] + Malonyl-[acyl-carrier protein] <=> Acetoacetyl-[acp] + CO2 + Acyl-carrier protein (R04355, EC 2.3.1.179). Catalysed by 3-oxoacyl-[acyl-carrier-protein] synthase II: CONE_0706.
(2) Acetoacetyl-[acp] => (3R)-3-Hydroxybutanoyl-[acyl-carrier protein]. (3R)-3-Hydroxybutanoyl-[acyl-carrier protein] + NADP+ <=> Acetoacetyl-[acp] + NADPH + H+ (R04533, EC 1.1.1.100). Catalysed by 3-oxoacyl-[acyl-carrier protein] reductase: CONE_0708.
(3) (3R)-3-Hydroxybutanoyl-[acyl-carrier protein] => But-2-enoyl-[acyl-carrier protein]. (3R)-3-Hydroxybutanoyl-[acyl-carrier protein] <=> But-2-enoyl-[acyl-carrier protein] + H2O (R04428, EC 4.2.1.59). Catalysed by 3-hydroxyacyl-[acyl-carrier-protein] dehydratase: CONE_0561.
(4) But-2-enoyl-[acyl-carrier protein] => Butyryl-[acp]. Butyryl-[acp] + NAD+ <=> But-2-enoyl-[acyl-carrier protein] + NADH + H+ (R04429, EC 1.3.1.9). Catalysed by enoyl-[acyl-carrier protein] reductase I: CONE_0022. Alternatively: Butyryl-[acp] + NADP+ <=> But-2-enoyl-[acyl-carrier protein] + NADPH + H+ (R04430, EC 1.3.1.10). Catalysed by enoyl-[acyl-carrier protein] reductase I: CONE_0022.
(5) Butyryl-[acp] + Malonyl-[acyl-carrier protein] => 3-Oxohexanoyl-[acp]. Butyryl-[acp] + Malonyl-[acyl-carrier protein] <=> 3-Oxohexanoyl-[acp] + CO2 + Acyl-carrier protein (R04952, EC 2.3.1.179). Catalysed by 3-oxoacyl-[acyl-carrier-protein] synthase II: CONE_0706.
(6) 3-Oxohexanoyl-[acp] => (3R)-3-Hydroxyhexanoyl-[acyl-carrier protein]. (3R)-3-Hydroxyhexanoyl-[acyl-carrier protein] + NADP+ <=> 3-Oxohexanoyl-[acp] + NADPH + H+ (R04953, EC 1.1.1.100). Catalysed by 3-oxoacyl-[acyl-carrier protein] reductase: CONE_0708.
(7) (3R)-3-Hydroxyhexanoyl-[acyl-carrier protein] => trans-Hex-2-enoyl-[acp]. (3R)-3-Hydroxyhexanoyl-[acyl-carrier protein] <=> trans-Hex-2-enoyl-[acp] + H2O (R04954, EC 4.2.1.59). Catalysed by 3-hydroxyacyl-[acyl-carrier-protein] dehydratase: CONE_0561.
(8) trans-Hex-2-enoyl-[acp] => Hexanoyl-[acp]. Hexanoyl-[acp] + NAD+ <=> trans-Hex-2-enoyl-[acp] + NADH + H+ (R04955, EC 1.3.1.9). Catalysed by enoyl-[acyl-carrier protein] reductase I: CONE_0022. Alternatively: Hexanoyl-[acp] + NADP+ <=> trans-Hex-2-enoyl-[acp] + NADPH + H+ (R04956, EC 1.3.1.10). Catalysed by enoyl-[acyl-carrier protein] reductase I: CONE_0022.
(9) Hexanoyl-[acp] + Malonyl-[acyl-carrier protein] => 3-Oxooctanoyl-[acp]. Hexanoyl-[acp] + Malonyl-[acyl-carrier protein] <=> 3-Oxooctanoyl-[acp] + CO2 + Acyl-carrier protein (R04957, EC 2.3.1.179). Catalysed by 3-oxoacyl-[acyl-carrier-protein] synthase II: CONE_0706.
(10) 3-Oxooctanoyl-[acp] => (3R)-3-Hydroxyoctanoyl-[acyl-carrier protein]. (3R)-3-Hydroxyoctanoyl-[acyl-carrier protein] + NADP+ <=> 3-Oxooctanoyl-[acp] + NADPH + H+ (R04536, EC 1.1.1.100). Catalysed by 3-oxoacyl-[acyl-carrier protein] reductase: CONE_0708.
(11) (3R)-3-Hydroxyoctanoyl-[acyl-carrier protein] => trans-Oct-2-enoyl-[acp]. (3R)-3-Hydroxyoctanoyl-[acyl-carrier protein] <=> trans-Oct-2-enoyl-[acp] + H2O (R04537, EC 4.2.1.59). Catalysed by 3-hydroxyacyl-[acyl-carrier-protein] dehydratase: CONE_0561.
(12) trans-Oct-2-enoyl-[acp] => Octanoyl-[acp]. Octanoyl-[acp] + NAD+ <=> trans-Oct-2-enoyl-[acp] + NADH + H+ (R04958, EC 1.3.1.9). Catalysed by enoyl-[acyl-carrier protein] reductase I: CONE_0022. Alternatively: Octanoyl-[acp] + NADP+ <=> trans-Oct-2-enoyl-[acp] + NADPH + H+ (R04959, EC 1.3.1.10). Catalysed by enoyl-[acyl-carrier protein] reductase I: CONE_0022.
(13) Octanoyl-[acp] + Malonyl-[acyl-carrier protein] => 3-Oxodecanoyl-[acp]. Octanoyl-[acp] + Malonyl-[acyl-carrier protein] <=> 3-Oxodecanoyl-[acp] + CO2 + Acyl-carrier protein (R04960, EC 2.3.1.179). Catalysed by 3-oxoacyl-[acyl-carrier-protein] synthase II: CONE_0706.
(14) 3-Oxodecanoyl-[acp] => (3R)-3-Hydroxydecanoyl-[acyl-carrier protein]. (3R)-3-Hydroxydecanoyl-[acyl-carrier protein] + NADP+ <=> 3-Oxodecanoyl-[acp] + NADPH (R04534, EC 1.1.1.100). Catalysed by 3-oxoacyl-[acyl-carrier protein] reductase: CONE_0708.
(15) (3R)-3-Hydroxydecanoyl-[acyl-carrier protein] => trans-Dec-2-enoyl-[acp]. (3R)-3-Hydroxydecanoyl-[acyl-carrier protein] <=> trans-Dec-2-enoyl-[acp] + H2O (R04535, EC 4.2.1.59). Catalysed by 3-hydroxyacyl-[acyl-carrier-protein] dehydratase: CONE_0561.
(16) trans-Dec-2-enoyl-[acp] => Decanoyl-[acp]. Decanoyl-[acp] + NAD+ <=> trans-Dec-2-enoyl-[acp] + NADH + H+ (R04961, EC 1.3.1.9). Catalysed by enoyl-[acyl-carrier protein] reductase I: CONE_0022. Alternatively: Decanoyl-[acp] + NADP+ <=> trans-Dec-2-enoyl-[acp] + NADPH + H+ (R04962, EC 1.3.1.10). Catalysed by enoyl-[acyl-carrier protein] reductase I: CONE_0022.
(17) Decanoyl-[acp] + Malonyl-[acyl-carrier protein] => 3-Oxododecanoyl-[acp]. Decanoyl-[acp] + Malonyl-[acyl-carrier protein] <=> 3-Oxododecanoyl-[acp] + CO2 + Acyl-carrier protein (R04963, EC 2.3.1.179). Catalysed by 3-oxoacyl-[acyl-carrier-protein] synthase II: CONE_0706.
(18) 3-Oxododecanoyl-[acp] => (3R)-3-Hydroxydodecanoyl-[acyl-carrier protein]. (3R)-3-Hydroxydodecanoyl-[acyl-carrier protein] + NADP+ <=> 3-Oxododecanoyl-[acp] + NADPH + H+ (R04964, EC 1.1.1.100). Catalysed by 3-oxoacyl-[acyl-carrier protein] reductase: CONE_0708.
(19) (3R)-3-Hydroxydodecanoyl-[acyl-carrier protein] => trans-Dodec-2-enoyl-[acp]. (3R)-3-Hydroxydodecanoyl-[acyl-carrier protein] <=> trans-Dodec-2-enoyl-[acp] + H2O (R04965, EC 4.2.1.59). Catalysed by 3-hydroxyacyl-[acyl-carrier-protein] dehydratase: CONE_0561.
(20) trans-Dodec-2-enoyl-[acp] => Dodecanoyl-[acyl-carrier protein]. Dodecanoyl-[acyl-carrier protein] + NAD+ <=> trans-Dodec-2-enoyl-[acp] + NADH + H+ (R04724, EC 1.3.1.9). Catalysed by enoyl-[acyl-carrier protein] reductase I: CONE_0022. Alternatively: Dodecanoyl-[acyl-carrier protein] + NADP+ <=> trans-Dodec-2-enoyl-[acp] + NADPH + H+ (R04725, EC 1.3.1.10). Catalysed by enoyl-[acyl-carrier protein] reductase I: CONE_0022.
(21) Dodecanoyl-[acyl-carrier protein] + Malonyl-[acyl-carrier protein] => 3-Oxotetradecanoyl-[acp]. Dodecanoyl-[acyl-carrier protein] + Malonyl-[acyl-carrier protein] <=> 3-Oxotetradecanoyl-[acp] + CO2 + Acyl-carrier protein (R04726, EC 2.3.1.179). Catalysed by 3-oxoacyl-[acyl-carrier-protein] synthase II: CONE_0706.
(22) 3-Oxotetradecanoyl-[acp] => (3R)-3-Hydroxytetradecanoyl-[acyl-carrier protein]. (3R)-3-Hydroxytetradecanoyl-[acyl-carrier protein] + NADP+ <=> 3-Oxotetradecanoyl-[acp] + NADPH + H+ (R04566, EC 1.1.1.100). Catalysed by 3-oxoacyl-[acyl-carrier protein] reductase: CONE_0708.
(23) (3R)-3-Hydroxytetradecanoyl-[acyl-carrier protein] => trans-Tetradec-2-enoyl-[acp]. (3R)-3-Hydroxytetradecanoyl-[acyl-carrier protein] <=> trans-Tetradec-2-enoyl-[acp] + H2O (R04568, EC 4.2.1.59). Catalysed by 3-hydroxyacyl-[acyl-carrier-protein] dehydratase: CONE_0561.
(24) trans-Tetradec-2-enoyl-[acp] => Tetradecanoyl-[acp]. Tetradecanoyl-[acp] + NAD+ <=> trans-Tetradec-2-enoyl-[acp] + NADH + H+ (R04966, EC 1.3.1.9). Catalysed by enoyl-[acyl-carrier protein] reductase I: CONE_0022. Alternatively: Tetradecanoyl-[acp] + NADP+ <=> trans-Tetradec-2-enoyl-[acp] + NADPH + H+ (R04967, EC 1.3.1.10). Catalysed by enoyl-[acyl-carrier protein] reductase I: CONE_0022.
(25) Tetradecanoyl-[acp] + Malonyl-[acyl-carrier protein] => 3-Oxohexadecanoyl-[acp]. Tetradecanoyl-[acp] + Malonyl-[acyl-carrier protein] <=> 3-Oxohexadecanoyl-[acp] + CO2 + Acyl-carrier protein (R04968, EC 2.3.1.179). Catalysed by 3-oxoacyl-[acyl-carrier-protein] synthase II: CONE_0706.
(26) 3-Oxohexadecanoyl-[acp] => (3R)-3-Hydroxypalmitoyl-[acyl-carrier protein]. (3R)-3-Hydroxypalmitoyl-[acyl-carrier protein] + NADP+ <=> 3-Oxohexadecanoyl-[acp] + NADPH + H+ (R04543, EC 1.1.1.100). Catalysed by 3-oxoacyl-[acyl-carrier protein] reductase: CONE_0708.
(27) (3R)-3-Hydroxypalmitoyl-[acyl-carrier protein] => trans-Hexadec-2-enoyl-[acp]. (3R)-3-Hydroxypalmitoyl-[acyl-carrier protein] <=> trans-Hexadec-2-enoyl-[acp] + H2O (R04544, EC 4.2.1.59). Catalysed by 3-hydroxyacyl-[acyl-carrier-protein] dehydratase: CONE_0561.
(28) trans-Hexadec-2-enoyl-[acp] => Hexadecanoyl-[acp]. Hexadecanoyl-[acp] + NAD+ <=> trans-Hexadec-2-enoyl-[acp] + NADH + H+ (R04969, EC 1.3.1.9). Catalysed by enoyl-[acyl-carrier protein] reductase I: CONE_0022. Alternatively: Hexadecanoyl-[acp] + NADP+ <=> trans-Hexadec-2-enoyl-[acp] + NADPH + H+ (R04970, EC 1.3.1.10). Catalysed by enoyl-[acyl-carrier protein] reductase I: CONE_0022.

## Fatty acid biosynthesis, initiation (module M00082, complete in this genome)
(1) Acetyl-CoA => Malonyl-CoA. ATP + Acetyl-CoA + HCO3- <=> ADP + Orthophosphate + Malonyl-CoA (R00742, EC 6.4.1.2). Catalysed by acetyl-CoA carboxylase, biotin carboxylase subunit: CONE_0043; acetyl-CoA carboxylase carboxyl transferase subunit alpha: CONE_0382; acetyl-CoA carboxylase carboxyl transferase subunit beta: CONE_0719; acetyl-CoA carboxylase biotin carboxyl carrier protein: CONE_0044.
(2) Malonyl-CoA => Malonyl-[acyl-carrier protein]. Malonyl-CoA + Acyl-carrier protein <=> CoA + Malonyl-[acyl-carrier protein] (R01626, EC 2.3.1.39). Catalysed by [acyl-carrier-protein] S-malonyltransferase: CONE_0709.
(3) From the substrate of step 1: Acetyl-CoA => Acetyl-[acyl-carrier protein]. Reaction R01624. No gene is listed for this step.
(4) Acetyl-[acyl-carrier protein] + Malonyl-[acyl-carrier protein] => Acetoacetyl-[acp]. Reaction R04355 (CONE_0706), as in step 1 of module M00083.
  Alternative to steps 3-4: Acetyl-CoA + Malonyl-[acyl-carrier protein] => Acetoacetyl-[acp]. Acetyl-CoA + Malonyl-[acyl-carrier protein] <=> Acetoacetyl-[acp] + CoA + CO2 (R10707, EC 2.3.1.180). Catalysed by 3-oxoacyl-[acyl-carrier-protein] synthase III: CONE_0710.

## Further reactions
  Hexadecanoyl-[acp] => 3-Oxostearoyl-[acp]. Hexadecanoyl-[acp] + Malonyl-[acyl-carrier protein] <=> 3-Oxostearoyl-[acp] + Acyl-carrier protein + CO2 (R07762, EC 2.3.1.179). Catalysed by 3-oxoacyl-[acyl-carrier-protein] synthase II: CONE_0706.
  3-Oxostearoyl-[acp] => (3R)-3-Hydroxyoctadecanoyl-[acyl-carrier protein]. 3-Oxostearoyl-[acp] + NADPH + H+ <=> (3R)-3-Hydroxyoctadecanoyl-[acyl-carrier protein] + NADP+ (R07763, EC 1.1.1.100). Catalysed by 3-oxoacyl-[acyl-carrier protein] reductase: CONE_0708.
  (3R)-3-Hydroxyoctadecanoyl-[acyl-carrier protein] => (2E)-Octadecenoyl-[acp]. (3R)-3-Hydroxyoctadecanoyl-[acyl-carrier protein] <=> (2E)-Octadecenoyl-[acp] + H2O (R07764, EC 2.3.1.-, 4.2.1.-). Catalysed by 3-hydroxyacyl-[acyl-carrier-protein] dehydratase: CONE_0561.
  (2E)-Octadecenoyl-[acp] => Octadecanoyl-[acyl-carrier protein]. (2E)-Octadecenoyl-[acp] + NADH + H+ <=> Octadecanoyl-[acyl-carrier protein] + NAD+ (R07765, EC 1.3.1.9). Catalysed by enoyl-[acyl-carrier protein] reductase I: CONE_0022.

## Modules complete in this genome
  Fatty acid biosynthesis, initiation (M00082)
  Fatty acid biosynthesis, elongation (M00083)
